Lipoic acid metabolism in Leptospira borgpetersenii
Subsystem of 174.80 (emmamglass/PATHGENN), a genome-scale metabolic model of Leptospira borgpetersenii. It holds 3 reactions and 2 genes.
The model file names no subsystems; reactions are grouped by the subsystem or pathway that their identifiers have in BiGG, VMH, KEGG or MetaCyc, so a group may be only a fragment of its pathway.
Gene identifiers with a prefix, such as lbj:LBJ_2131, appear to be sequence matches in KEGG and can belong to other species.

- (R)-Lipoic acid + ATP → PPi + Lipoyl-AMP in the cytosol. ATP:lipoate adenylyltransferase (EC 2.7.7.63), encoded by lbj:LBJ_2131.
- Lipoyl-AMP + Apoprotein ⇌ AMP + 2 H+ + Protein N6-(lipoyl)lysine in the cytosol. rxn07585 (EC 2.7.7.63), encoded by lbj:LBJ_2131.
- Apoprotein + Octanoyl-ACP ⇌ Protein N6-(octanoyl)lysine + H+ + ACP in the cytosol. octanoyl-[acp]:protein N6-octanoyltransferase (EC 2.3.1.181), encoded by lbj:LBJ_1236.

Genes: lbj:LBJ_2131, lbj:LBJ_1236